One subsystem of MAG4 (Sahak212/metabolic_models), a genome-scale metabolic model of an organism or community that the file does not name: 47 reactions and 5 genes.

1. Butanoate:CoA ligase (AMP-forming), EC 6.2.1.2, 6.2.1.3
   ATP + CoA + Butyrate → PPi + H+ + AMP + Butyryl-CoA  (cytosol)
   Genes: contig_1_38760_37165 or contig_2_708255_709652 or contig_2_866261_867688 or contig_3_343780_345099 or contig_4_751456_749855
   KEGG R01176; MetaNetX MNXR106852

2. FACOAL140(ISO), EC 6.2.1.2, 6.2.1.3
   ATP + CoA + fa1 → PPi + AMP + fa1coa  (cytosol)
   Genes: contig_1_38760_37165 or contig_2_708255_709652 or contig_2_866261_867688 or contig_3_343780_345099 or contig_4_751456_749855

3. FACOAL150(anteiso), EC 6.2.1.2, 6.2.1.3
   ATP + CoA + fa4 → PPi + AMP + fa4coa  (cytosol)
   Genes: contig_1_38760_37165 or contig_2_708255_709652 or contig_2_866261_867688 or contig_3_343780_345099 or contig_4_751456_749855

4. FACOAL150(ISO), EC 6.2.1.2, 6.2.1.3
   ATP + CoA + fa3 → PPi + AMP + fa3coa  (cytosol)
   Genes: contig_1_38760_37165 or contig_2_708255_709652 or contig_2_866261_867688 or contig_3_343780_345099 or contig_4_751456_749855

5. FACOAL160(ISO), EC 6.2.1.2, 6.2.1.3
   ATP + CoA + fa6 → PPi + AMP + fa6coa  (cytosol)
   Genes: contig_1_38760_37165 or contig_2_708255_709652 or contig_2_866261_867688 or contig_3_343780_345099 or contig_4_751456_749855

6. FACOAL170(anteiso), EC 6.2.1.2, 6.2.1.3
   ATP + CoA + fa12 → PPi + AMP + fa12coa  (cytosol)
   Genes: contig_1_38760_37165 or contig_2_708255_709652 or contig_2_866261_867688 or contig_3_343780_345099 or contig_4_751456_749855

7. FACOAL170(ISO), EC 6.2.1.2, 6.2.1.3
   ATP + CoA + fa11 → PPi + AMP + fa11coa  (cytosol)
   Genes: contig_1_38760_37165 or contig_2_708255_709652 or contig_2_866261_867688 or contig_3_343780_345099 or contig_4_751456_749855

8. fatty-acid-CoA ligase (decanoate transport via vectoral Co-A coupling), EC 6.2.1.2, 6.2.1.3
   ATP [cytosol] + CoA [cytosol] + H+ [extracellular space] + Decanoate [extracellular space] → PPi [cytosol] + 2 H+ [cytosol] + AMP [cytosol] + Decanoyl-CoA [cytosol]
   Genes: contig_1_38760_37165 or contig_2_708255_709652 or contig_2_866261_867688 or contig_3_343780_345099 or contig_4_751456_749855

9. decanoyl-CoA hydrolase, EC 3.1.2.2
   H2O + Decanoyl-CoA → H+ + CoA + Decanoate  (cytosol)
   MetaNetX MNXR122908

10. fatty-acid--CoA ligase (decanoate), peroxisomal, EC 6.2.1.2, 6.2.1.3
   ATP + CoA + Decanoate → PPi + H+ + AMP + Decanoyl-CoA  (cytosol)
   Genes: contig_1_38760_37165 or contig_2_708255_709652 or contig_2_866261_867688 or contig_3_343780_345099 or contig_4_751456_749855
   MetaNetX MNXR118203

11. fatty-acid-CoA ligase (dodecanoate transport via vectoral Co-A coupling), EC 6.2.1.2, 6.2.1.3
   ATP [cytosol] + CoA [cytosol] + H+ [extracellular space] + ddca [extracellular space] → PPi [cytosol] + 2 H+ [cytosol] + AMP [cytosol] + Lauroyl-CoA [cytosol]
   Genes: contig_1_38760_37165 or contig_2_708255_709652 or contig_2_866261_867688 or contig_3_343780_345099 or contig_4_751456_749855

12. lauroyl-CoA hydrolase, EC 3.1.2.2
   H2O + Lauroyl-CoA → H+ + CoA + ddca  (cytosol)
   MetaNetX MNXR122907

13. acyl-coenzyme A ligase, EC 6.2.1.2, 6.2.1.3
   ATP + CoA + ddca → PPi + H+ + AMP + Lauroyl-CoA  (cytosol)
   Genes: contig_1_38760_37165 or contig_2_708255_709652 or contig_2_866261_867688 or contig_3_343780_345099 or contig_4_751456_749855
   MetaNetX MNXR120051

14. fatty-acid-CoA ligase (tetradecanoate transport via vectoral Co-A coupling), EC 6.2.1.2, 6.2.1.3
   ATP [cytosol] + CoA [cytosol] + H+ [extracellular space] + Myristic acid [extracellular space] → PPi [cytosol] + 2 H+ [cytosol] + AMP [cytosol] + Myristoyl-CoA [cytosol]
   Genes: contig_1_38760_37165 or contig_2_708255_709652 or contig_2_866261_867688 or contig_3_343780_345099 or contig_4_751456_749855

15. myristoyl-CoA hydrolase, EC 3.1.2.2
   H2O + Myristoyl-CoA → H+ + CoA + Myristic acid  (cytosol)
   MetaNetX MNXR122906

16. acyl-coenzyme A ligase, EC 6.2.1.2, 6.2.1.3
   ATP + CoA + Myristic acid → PPi + H+ + AMP + Myristoyl-CoA  (cytosol)
   Genes: contig_1_38760_37165 or contig_2_708255_709652 or contig_2_866261_867688 or contig_3_343780_345099 or contig_4_751456_749855

17. fatty-acid-CoA ligase (tetradecenoate transport via vectoral Co-A coupling), EC 6.2.1.2, 6.2.1.3
   ATP [cytosol] + CoA [cytosol] + H+ [extracellular space] + tetradecenoate [extracellular space] → PPi [cytosol] + H+ [cytosol] + AMP [cytosol] + Tetradecenoyl-CoA [cytosol]
   Genes: contig_1_38760_37165 or contig_2_708255_709652 or contig_2_866261_867688 or contig_3_343780_345099 or contig_4_751456_749855

18. fatty-acid-CoA ligase (hexadecanoate transport via vectoral Co-A coupling), EC 6.2.1.2, 6.2.1.3
   ATP [cytosol] + CoA [cytosol] + H+ [extracellular space] + Palmitate [extracellular space] → PPi [cytosol] + 2 H+ [cytosol] + AMP [cytosol] + Palmitoyl-CoA [cytosol]
   Genes: contig_1_38760_37165 or contig_2_708255_709652 or contig_2_866261_867688 or contig_3_343780_345099 or contig_4_751456_749855

19. Palmitoyl-CoA hydrolase, EC 3.1.2.2
   H2O + Palmitoyl-CoA → H+ + CoA + Palmitate  (cytosol)
   KEGG R01274; MetaNetX MNXR99131

20. Palmitate:CoA ligase (AMP-forming), EC 6.2.1.2, 6.2.1.3
   ATP + CoA + Palmitate → PPi + H+ + AMP + Palmitoyl-CoA  (cytosol)
   Genes: contig_1_38760_37165 or contig_2_708255_709652 or contig_2_866261_867688 or contig_3_343780_345099 or contig_4_751456_749855
   KEGG R01280; MetaNetX MNXR99153

21. fatty-acid-CoA ligase (hexadecenoate transport via vectoral Co-A coupling), EC 6.2.1.2, 6.2.1.3
   ATP [cytosol] + CoA [cytosol] + H+ [extracellular space] + hexadecenoate [extracellular space] → PPi [cytosol] + H+ [cytosol] + AMP [cytosol] + Hexadecenoyl-CoA [cytosol]
   Genes: contig_1_38760_37165 or contig_2_708255_709652 or contig_2_866261_867688 or contig_3_343780_345099 or contig_4_751456_749855

22. fatty-acid-CoA ligase (octadecanoate transport via vectoral Co-A coupling), EC 6.2.1.2, 6.2.1.3
   ATP [cytosol] + CoA [cytosol] + H+ [extracellular space] + ocdca [extracellular space] → PPi [cytosol] + 2 H+ [cytosol] + AMP [cytosol] + strcoa [cytosol]
   Genes: contig_1_38760_37165 or contig_2_708255_709652 or contig_2_866261_867688 or contig_3_343780_345099 or contig_4_751456_749855

23. Stearoyl-CoA hydrolase, EC 3.1.2.2
   H2O + strcoa → H+ + CoA + ocdca  (cytosol)
   KEGG R08174; MetaNetX MNXR99133

24. acyl-coenzyme A ligase, EC 6.2.1.2, 6.2.1.3
   ATP + CoA + ocdca → PPi + H+ + AMP + strcoa  (cytosol)
   Genes: contig_1_38760_37165 or contig_2_708255_709652 or contig_2_866261_867688 or contig_3_343780_345099 or contig_4_751456_749855
   MetaNetX MNXR99164

25. fatty-acid-CoA ligase (octadecenoate transport via vectoral Co-A coupling), EC 6.2.1.2, 6.2.1.3
   ATP [cytosol] + CoA [cytosol] + H+ [extracellular space] + octadecenoate [extracellular space] → PPi [cytosol] + H+ [cytosol] + AMP [cytosol] + Octadecenoyl-CoA [cytosol]
   Genes: contig_1_38760_37165 or contig_2_708255_709652 or contig_2_866261_867688 or contig_3_343780_345099 or contig_4_751456_749855

26. fatty-acid-CoA ligase (hexanoate transport via vectoral Co-A coupling), EC 6.2.1.2, 6.2.1.3
   ATP [cytosol] + CoA [cytosol] + H+ [extracellular space] + Hexanoate [extracellular space] → PPi [cytosol] + 2 H+ [cytosol] + AMP [cytosol] + Hexanoyl-CoA [cytosol]
   Genes: contig_1_38760_37165 or contig_2_708255_709652 or contig_2_866261_867688 or contig_3_343780_345099 or contig_4_751456_749855

27. fatty-acid-CoA ligase (octanoate transport via vectoral Co-A coupling), EC 6.2.1.2, 6.2.1.3
   ATP [cytosol] + CoA [cytosol] + H+ [extracellular space] + octanoate [extracellular space] → PPi [cytosol] + 2 H+ [cytosol] + AMP [cytosol] + Octanoyl-CoA [cytosol]
   Genes: contig_1_38760_37165 or contig_2_708255_709652 or contig_2_866261_867688 or contig_3_343780_345099 or contig_4_751456_749855

28. octanoyl-CoA ligase, EC 6.2.1.2, 6.2.1.3
   ATP + CoA + octanoate → PPi + H+ + AMP + Octanoyl-CoA  (cytosol)
   Genes: contig_1_38760_37165 or contig_2_708255_709652 or contig_2_866261_867688 or contig_3_343780_345099 or contig_4_751456_749855
   MetaNetX MNXR99205

29. fatty-acid--CoA ligase (octadecynoate), EC 6.2.1.2, 6.2.1.3
   ATP + CoA + octadecynoate → PPi + AMP + Octadecynoyl-CoA  (cytosol)
   Genes: contig_1_38760_37165 or contig_2_708255_709652 or contig_2_866261_867688 or contig_3_343780_345099 or contig_4_751456_749855

30. fatty-acid--CoA ligase (Iso-C16:1), EC 6.2.1.2, 6.2.1.3
   ATP + CoA + Fatty acid (Iso-C16:1) ⇌ PPi + H+ + AMP + Iso-C16:1 CoA  (cytosol)
   Genes: contig_1_38760_37165 or contig_2_708255_709652 or contig_2_866261_867688 or contig_3_343780_345099 or contig_4_751456_749855

31. fatty-acid--CoA ligase (anteiso-C17:1), EC 6.2.1.2, 6.2.1.3
   ATP + CoA + Fatty acid (Anteiso-C17:1) ⇌ PPi + H+ + AMP + Anteiso-C17:1 CoA  (cytosol)
   Genes: contig_1_38760_37165 or contig_2_708255_709652 or contig_2_866261_867688 or contig_3_343780_345099 or contig_4_751456_749855

32. fatty-acid--CoA ligase (Iso-C17:1), EC 6.2.1.2, 6.2.1.3
   ATP + CoA + Fatty acid (Iso-C17:1) ⇌ PPi + H+ + AMP + Iso-C17:1 CoA  (cytosol)
   Genes: contig_1_38760_37165 or contig_2_708255_709652 or contig_2_866261_867688 or contig_3_343780_345099 or contig_4_751456_749855

33. fatty-acid--CoA ligase (Iso-C14:0), EC 6.2.1.2, 6.2.1.3
   ATP + CoA + fa1 → PPi + AMP + Iso-C14:0 CoA  (cytosol)
   Genes: contig_1_38760_37165 or contig_2_708255_709652 or contig_2_866261_867688 or contig_3_343780_345099 or contig_4_751456_749855

34. fatty-acid--CoA ligase (anteiso-C15:0), EC 6.2.1.2, 6.2.1.3
   ATP + CoA + fa4 → PPi + AMP + Anteiso-C15:0 CoA  (cytosol)
   Genes: contig_1_38760_37165 or contig_2_708255_709652 or contig_2_866261_867688 or contig_3_343780_345099 or contig_4_751456_749855

35. fatty-acid--CoA ligase (Iso-C15:0), EC 6.2.1.2, 6.2.1.3
   ATP + CoA + fa3 → PPi + AMP + Iso-C15:0 CoA  (cytosol)
   Genes: contig_1_38760_37165 or contig_2_708255_709652 or contig_2_866261_867688 or contig_3_343780_345099 or contig_4_751456_749855

36. fatty-acid--CoA ligase (Iso-C16:0), EC 6.2.1.2, 6.2.1.3
   ATP + CoA + fa6 → PPi + AMP + Iso-C16:0 CoA  (cytosol)
   Genes: contig_1_38760_37165 or contig_2_708255_709652 or contig_2_866261_867688 or contig_3_343780_345099 or contig_4_751456_749855

37. fatty-acid--CoA ligase (Iso-C17:0), EC 6.2.1.2, 6.2.1.3
   ATP + CoA + fa11 → PPi + AMP + Iso-C17:0 CoA  (cytosol)
   Genes: contig_1_38760_37165 or contig_2_708255_709652 or contig_2_866261_867688 or contig_3_343780_345099 or contig_4_751456_749855

38. Icosanoyl-CoA hydrolase, EC 3.1.2.2
   H2O + Icosanoyl-CoA → 2 H+ + CoA + Arachidic acid  (cytosol)
   KEGG R08175; MetaNetX MNXR111749

39. Oleoyl-CoA hydrolase, EC 3.1.2.2
   H2O + Oleoyl-CoA → H+ + CoA + Oleate  (cytosol)
   KEGG R08176; MetaNetX MNXR111750

40. acyl coa transferase (c18:1(c9)), EC 6.2.1.2, 6.2.1.3
   ATP + CoA + Oleate → PPi + H+ + AMP + cis-octadec-9-enoyl-coa  (cytosol)
   Genes: contig_1_38760_37165 or contig_2_708255_709652 or contig_2_866261_867688 or contig_3_343780_345099 or contig_4_751456_749855
   MetaNetX MNXR122919

41. Linoleoyl-CoA hydrolase, EC 3.1.2.2
   H2O + Linoleoyl-CoA → 2 H+ + CoA + Linoleate  (cytosol)
   KEGG R08177; MetaNetX MNXR99136

42. rxn11713, EC 3.1.2.2
   H2O + alpha-Linolenoyl-CoA → 2 H+ + CoA + Linolenate  (cytosol)
   KEGG R08178; MetaNetX MNXR99138

43. rxn11714, EC 3.1.2.2
   H2O + (5Z,8Z,11Z,14Z,17Z)-Icosapentaenoyl-CoA → 2 H+ + CoA + Eicosapentaenoic acid  (cytosol)
   KEGG R08179; MetaNetX MNXR111751

44. rxn11715, EC 3.1.2.2
   H2O + (4Z,7Z,10Z,13Z,16Z,19Z)-Docosahexaenoyl-CoA → 2 H+ + CoA + Docosahexaenoic acid  (cytosol)
   KEGG R08180; MetaNetX MNXR111752

45. rxn11716, EC 3.1.2.2
   H2O + gamma-Linolenoyl-CoA → 2 H+ + CoA + Gamolenic acid  (cytosol)
   KEGG R08181; MetaNetX MNXR111753

46. rxn11717, EC 3.1.2.2
   H2O + 8,11,14-Icosatrienoyl-CoA → 2 H+ + CoA + 8,11,14-Icosatrienoate  (cytosol)
   KEGG R08182; MetaNetX MNXR111754

47. rxn11718, EC 3.1.2.2
   H2O + Arachidonyl-CoA → 2 H+ + CoA + Arachidonate  (cytosol)
   KEGG R08183; MetaNetX MNXR111755

Subsystem: cutin biosynthesis